One subsystem of Path2Models BMID000000142713, a genome-scale metabolic model of Candidatus Tremblaya princeps PCVAL: 9 reactions and 7 genes.
The model assigns no subsystems; reactions are grouped by the KEGG pathway of their KEGG reaction, so a group may be only a fragment of its pathway. Arrows are two-way because the pipeline did not curate directions.

1. Phosphoenolpyruvate:D-erythrose-4-phosphate C-(1-carboxyvinyl)transferase (phosphate hydrolysing, 2-carboxy-2-oxoethyl-forming), EC 2.5.1.54, 4.1.2.15
   H2O + D-erythrose 4-phosphate(2-) + phosphoenolpyruvate <-> 7-phospho-2-dehydro-3-deoxy-D-arabino-heptonate + phosphate  (intracellular)
   Genes: TCP_153

2. 2-Dehydro-3-deoxy-D-arabino-heptonate 7-phosphate phosphate-lyase (cyclyzing), EC 4.2.3.4, 4.6.1.3
   (-)-3-dehydroquinate + phosphate <-> 7-phospho-2-dehydro-3-deoxy-D-arabino-heptonate  (intracellular)
   Genes: TCP_085

3. 5-O-(1-Carboxyvinyl)-3-phosphoshikimate phosphate-lyase (chorismate-forming), EC 4.2.3.5
   chorismate(2-) + phosphate <-> 5-O-(1-carboxylatovinyl)-3-phosphonatoshikimate  (intracellular)
   Genes: TCP_052

4. Phosphoenolpyruvate:3-phosphoshikimate 5-O-(1-carboxyvinyl)-transferase, EC 2.5.1.19
   3-phosphoshikimate + phosphoenolpyruvate <-> 5-O-(1-carboxylatovinyl)-3-phosphonatoshikimate + phosphate  (intracellular)
   Genes: TCP_014

5. N-(5-Phospho-D-ribosyl)anthranilate:pyrophosphate phosphoribosyl-transferase, EC 2.4.2.18
   anthranilate + 5-phosphoribosyl diphosphate <-> diphosphate(3-) + N-(5-phosphonato-beta-D-ribosyl)anthranilate  (intracellular)
   Genes: TCP_062

6. Chorismate pyruvatemutase, EC 5.4.99.5
   chorismate(2-) <-> prephenate  (intracellular)
   Genes: TCP_013

7. prephenate hydro-lyase (decarboxylating; phenylpyruvate-forming), EC 1.3.1.12, 4.2.1.51, 4.2.1.91
   H(+) + prephenate <-> CO(2) + H2O + keto-phenylpyruvate  (intracellular)
   Genes: TCP_013

8. L-arogenate hydro-lyase (decarboxylating; L-phenylalanine-forming), EC 4.2.1.51, 4.2.1.91
   H(+) + L-arogenate(1-) <-> CO(2) + H2O + L-phenylalanine  (intracellular)
   Genes: TCP_013

9. ATP:shikimate 3-phosphotransferase, EC 2.7.1.71
   H(+) + 3-phosphoshikimate + ADP <-> ATP + shikimate  (intracellular)
   Genes: TCP_086

Genes: TCP_153, TCP_052, TCP_062, TCP_013, TCP_014, TCP_086, TCP_085

Subsystem: Phenylalanine, tyrosine and tryptophan biosynthesis